One subsystem of AGORA 1.03 Sutterella parvirubra YIT 11816, a genome-scale metabolic model of Sutterella parvirubra YIT 11816: 7 reactions and 9 genes.

1. 5aizc decarboxylase
   5-amino-1-(5-phospho-D-ribosyl)imidazole-4-carboxylate + H+ → 5-amino-1-(5-phospho-D-ribosyl)imidazole + CO2  (cytosol)
   Genes: (g.27712.CDS.668 and g.27712.CDS.112) or g.27712.CDS.112 or g.27712.CDS.668

2. Adenosine Deaminase, EC 3.5.4.4
   Adenosine + H2O + H+ → Inosine + Ammonium  (cytosol)
   Genes: g.27712.CDS.638

3. adenosine hydrolase, EC 3.2.2.1, 3.2.2.7, 3.2.2.8
   Adenosine + H2O → Adenine + D-ribose  (cytosol)
   Genes: g.27712.CDS.1135 or g.27712.CDS.1845

4. allantoinase, EC 3.5.2.5
   Allantoin + H2O → allantoate + H+  (cytosol)
   Genes: g.27712.CDS.656

5. Guanine Deaminase, EC 3.5.4.3
   Guanine + H2O + H+ → Ammonium + Xanthine  (cytosol)
   Genes: g.27712.CDS.638

6. Xanthine phosphoribosyltransferase, reversible
   Diphosphate + Xanthosine 5-phosphate ⇌ 5-Phospho-alpha-D-ribose 1-diphosphate + Xanthine  (cytosol)
   Genes: g.27712.CDS.1951

7. 5-Nucleotidase (IMP), EC 3.1.3.5, 3.1.3.99
   H2O + IMP → Inosine + phosphate  (cytosol)
   Genes: g.27712.CDS.356 or g.27712.CDS.29

Genes: g.27712.CDS.668, g.27712.CDS.112, g.27712.CDS.638, g.27712.CDS.1135, g.27712.CDS.1845, g.27712.CDS.656, g.27712.CDS.356, g.27712.CDS.29, g.27712.CDS.1951

Subsystem: Purine catabolism